Lactobacillus ruminis strain WC1T17 (Tjmoutinho/Lactobacillus): Propanoate metabolism
Organism: Ligilactobacillus ruminis
7 reactions and 9 genes.
The model file names no subsystems; reactions are grouped by the subsystem or pathway that their identifiers have in BiGG, VMH, KEGG or MetaCyc, so a group may be only a fragment of its pathway.

reaction | equation | compartment | EC | gene rule | PMID
(S)-2-Methyl-3-oxopropanoyl-CoA:pyruvate carboxyltransferase | Pyruvate + D-methylmalonyl-CoA <-> Oxaloacetate + Propionyl-CoA | cytosol | 2.1.3.1 | 1623_._13_._peg_._878 | -
Malonyl-CoA:pyruvate carboxytransferase | Pyruvate + Malonyl-CoA <-> Acetyl-CoA + Oxaloacetate | cytosol | 2.1.3.1 | 1623_._13_._peg_._878 | -
propanoyl-CoA:formate C-propanoyltransferase | CoA + 2-Oxobutyrate <-> Formate + Propionyl-CoA | cytosol | 2.3.1.-, 2.3.1.54 | 1623_._13_._peg_._1671 or 1623_._13_._peg_._1742 | -
propanoyl-CoA:phosphate propanoyltransferase | Phosphate + Propionyl-CoA <-> CoA + Propionyl phosphate | cytosol | 2.3.1.-, 2.3.1.222, 2.3.1.8 | 1623_._13_._peg_._576 | -
ATP:propanoate phosphotransferase | ATP + Propionate <-> ADP + Propionyl phosphate | cytosol | 2.7.2.1, 2.7.2.15 | 1623_._13_._peg_._1006 or 1623_._13_._peg_._572 | -
3-oxopropanoate:NADP+ oxidoreductase (CoA-malonylating) | NADP + CoA + 3-Oxopropanoate <-> NADPH + H+ + Malonyl-CoA | cytosol | 1.2.1.-, 1.2.1.18, 1.2.1.75 | 1623_._13_._peg_._1320 | -
2-Hydroxybutyrate:NAD+ oxidoreductase | NAD + 2-Hydroxybutyrate <-> NADH + H+ + 2-Oxobutyrate | cytosol | 1.1.1.27 | 1623_._13_._peg_._1318 or 1623_._13_._peg_._228 | -

Genes: 1623_._13_._peg_._878, 1623_._13_._peg_._1671, 1623_._13_._peg_._1742, 1623_._13_._peg_._1320, 1623_._13_._peg_._576, 1623_._13_._peg_._1006, 1623_._13_._peg_._572, 1623_._13_._peg_._1318, 1623_._13_._peg_._228